# Biosynthesis of amino acids - Aeromicrobium duanguangcaii
KEGG pathway adb01230
Organism: Aeromicrobium duanguangcaii (Prokaryotes > Bacteria > Actinomycetota > Aeromicrobium)
Projected from a reference pathway through KEGG orthologs, so not all of it need apply to this organism.
Only part of this genome's gene assignments is listed here.
Class: Pathway map

This map presents a modular architecture of the biosynthesis pathways of twenty amino acids, which may be viewed as consisting of the core part and its extensions. The core part is the KEGG module for conversion of three-carbon compounds from glyceraldehyde-3P to pyruvate, together with the pathways around serine and glycine. This KEGG module is the most conserved one in the KEGG MODULE database and is found in almost all the completely sequenced genomes. The extensions are the pathways containing the reaction modules RM001, RM033, RM032, and RM002 for biosynthesis of branched-chain amino acids (left) and basic amino acids (bottom), and the pathways for biosynthesis of histidine and aromatic amino acids (top right). It is interesting to note that the so-called essential amino acids that cannot be synthesized in human and other organisms generally appear in these extensions. Furthermore, the bottom extension of basic amino acids appears to be most divergent containing multiple pathways for lysine biosynthesis and multiple gene sets for arginine biosynthesis.

Valine/isoleucine biosynthesis, pyruvate => valine / 2-oxobutanoate => isoleucine (module M00019, complete in this genome)
1. Pyruvate => (S)-2-Acetolactate. (S)-2-Acetolactate + CO2 <=> 2 Pyruvate (R00226, EC 2.2.1.6). Catalysed by acetolactate synthase I/III small subunit: ilvN (NP095_10190).
2. (S)-2-Acetolactate <=> 3-Hydroxy-3-methyl-2-oxobutanoic acid (R05071, EC 1.1.1.86). Catalysed by ketol-acid reductoisomerase: ilvC (NP095_10185).
3. 3-Hydroxy-3-methyl-2-oxobutanoic acid => (R)-2,3-Dihydroxy-3-methylbutanoate. (R)-2,3-Dihydroxy-3-methylbutanoate + NADP+ <=> 3-Hydroxy-3-methyl-2-oxobutanoic acid + NADPH + H+ (R04440, EC 1.1.1.86). Catalysed by ketol-acid reductoisomerase: ilvC.
- Alternative to steps 2-3: (S)-2-Acetolactate => (R)-2,3-Dihydroxy-3-methylbutanoate. (R)-2,3-Dihydroxy-3-methylbutanoate + NADP+ <=> (S)-2-Acetolactate + NADPH + H+ (R04439, EC 1.1.1.86). Catalysed by ketol-acid reductoisomerase: ilvC.
4. (R)-2,3-Dihydroxy-3-methylbutanoate => 3-Methyl-2-oxobutanoic acid. (R)-2,3-Dihydroxy-3-methylbutanoate <=> 3-Methyl-2-oxobutanoic acid + H2O (R04441, EC 4.2.1.9). Catalysed by dihydroxy-acid dehydratase: ilvD (NP095_10215).
5. 3-Methyl-2-oxobutanoic acid <=> L-Valine. L-Valine + 2-Oxoglutarate <=> 3-Methyl-2-oxobutanoic acid + L-Glutamate (R01214, EC 2.6.1.42). Catalysed by branched-chain amino acid aminotransferase: NP095_06565.
6. New starting compound: 2-Oxobutanoate => (S)-2-Aceto-2-hydroxybutanoate. Pyruvate + 2-Oxobutanoate <=> (S)-2-Aceto-2-hydroxybutanoate + CO2 (R08648, EC 2.2.1.6). Catalysed by acetolactate synthase I/III small subunit: ilvN.
7. (S)-2-Aceto-2-hydroxybutanoate <=> (R)-3-Hydroxy-3-methyl-2-oxopentanoate (R05069, EC 1.1.1.86). Catalysed by ketol-acid reductoisomerase: ilvC.
8. (R)-3-Hydroxy-3-methyl-2-oxopentanoate => (R)-2,3-Dihydroxy-3-methylpentanoate. (R)-2,3-Dihydroxy-3-methylpentanoate + NADP+ <=> (R)-3-Hydroxy-3-methyl-2-oxopentanoate + NADPH + H+ (R05068, EC 1.1.1.86). Catalysed by ketol-acid reductoisomerase: ilvC.
9. (R)-2,3-Dihydroxy-3-methylpentanoate => (S)-3-Methyl-2-oxopentanoic acid. (R)-2,3-Dihydroxy-3-methylpentanoate <=> (S)-3-Methyl-2-oxopentanoic acid + H2O (R05070, EC 4.2.1.9). Catalysed by dihydroxy-acid dehydratase: ilvD.
10. (S)-3-Methyl-2-oxopentanoic acid <=> L-Isoleucine. L-Isoleucine + 2-Oxoglutarate <=> (S)-3-Methyl-2-oxopentanoic acid + L-Glutamate (R02199, EC 2.6.1.42). Catalysed by branched-chain amino acid aminotransferase: NP095_06565.

Histidine biosynthesis, PRPP => histidine (module M00026, complete in this genome)
1. 5-Phospho-alpha-D-ribose 1-diphosphate => 1-(5-Phospho-D-ribosyl)-ATP. 1-(5-Phospho-D-ribosyl)-ATP + Diphosphate <=> ATP + 5-Phospho-alpha-D-ribose 1-diphosphate (R01071, EC 2.4.2.17). Catalysed by ATP phosphoribosyltransferase: hisG (NP095_07390).
2. 1-(5-Phospho-D-ribosyl)-ATP => Phosphoribosyl-AMP. Reaction R04035.
3. Phosphoribosyl-AMP => 5-(5-Phospho-D-ribosylaminoformimino)-1-(5-phosphoribosyl)-imidazole-4-carboxamide. Phosphoribosyl-AMP + H2O <=> 5-(5-Phospho-D-ribosylaminoformimino)-1-(5-phosphoribosyl)-imidazole-4-carboxamide (R04037, EC 3.5.4.19). Catalysed by phosphoribosyl-AMP cyclohydrolase: hisI (NP095_06170).
4. 5-(5-Phospho-D-ribosylaminoformimino)-1-(5-phosphoribosyl)-imidazole-4-carboxamide <=> N-(5'-Phospho-D-1'-ribulosylformimino)-5-amino-1-(5''-phospho-D-ribosyl)-4-imidazolecarboxamide (R04640, EC 5.3.1.16). Catalysed by phosphoribosyl isomerase A: priA (NP095_06140).
5. N-(5'-Phospho-D-1'-ribulosylformimino)-5-amino-1-(5''-phospho-D-ribosyl)-4-imidazolecarboxamide => D-erythro-1-(Imidazol-4-yl)glycerol 3-phosphate. N-(5'-Phospho-D-1'-ribulosylformimino)-5-amino-1-(5''-phospho-D-ribosyl)-4-imidazolecarboxamide + L-Glutamine <=> D-erythro-1-(Imidazol-4-yl)glycerol 3-phosphate + 1-(5'-Phosphoribosyl)-5-amino-4-imidazolecarboxamide + L-Glutamate (R04558, EC 4.3.2.10). Catalysed by imidazole glycerol-phosphate synthase subunit HisF: hisF (NP095_06155); imidazole glycerol-phosphate synthase subunit HisH: hisH (NP095_06130).
6. D-erythro-1-(Imidazol-4-yl)glycerol 3-phosphate => 3-(Imidazol-4-yl)-2-oxopropyl phosphate. D-erythro-1-(Imidazol-4-yl)glycerol 3-phosphate <=> 3-(Imidazol-4-yl)-2-oxopropyl phosphate + H2O (R03457, EC 4.2.1.19). Catalysed by imidazoleglycerol-phosphate dehydratase: hisB (NP095_06125).
7. 3-(Imidazol-4-yl)-2-oxopropyl phosphate => L-Histidinol phosphate. L-Histidinol phosphate + 2-Oxoglutarate <=> 3-(Imidazol-4-yl)-2-oxopropyl phosphate + L-Glutamate (R03243, EC 2.6.1.9). Catalysed by histidinol-phosphate aminotransferase: NP095_06120, NP095_14215.
8. L-Histidinol phosphate => L-Histidinol. L-Histidinol phosphate + H2O <=> L-Histidinol + Orthophosphate (R03013, EC 3.1.3.15). Catalysed by histidinol-phosphatase: hisN (NP095_10910).
9. L-Histidinol => L-Histidinal. L-Histidinol + NAD+ <=> L-Histidinal + NADH + H+ (R03012, EC 1.1.1.23). Catalysed by histidinol dehydrogenase: hisD (NP095_06115).
10. L-Histidinal => L-Histidine. L-Histidinal + H2O + NAD+ <=> L-Histidine + NADH + H+ (R01163, EC 1.1.1.23). Catalysed by histidinol dehydrogenase: hisD.

Lysine biosynthesis, succinyl-DAP pathway, aspartate => lysine (module M00016, complete in this genome)
1. L-Aspartate => 4-Phospho-L-aspartate. Reaction R00480.
2. 4-Phospho-L-aspartate => L-Aspartate 4-semialdehyde. Reaction R02291.
3. L-Aspartate 4-semialdehyde => (2S,4S)-4-Hydroxy-2,3,4,5-tetrahydrodipicolinate. L-Aspartate 4-semialdehyde + Pyruvate <=> (2S,4S)-4-Hydroxy-2,3,4,5-tetrahydrodipicolinate + H2O (R10147, EC 4.3.3.7). Catalysed by 4-hydroxy-tetrahydrodipicolinate synthase: dapA (NP095_09520).
4. (2S,4S)-4-Hydroxy-2,3,4,5-tetrahydrodipicolinate => 2,3,4,5-Tetrahydrodipicolinate. 2,3,4,5-Tetrahydrodipicolinate + NAD+ + H2O <=> (2S,4S)-4-Hydroxy-2,3,4,5-tetrahydrodipicolinate + NADH + H+ (R04198, EC 1.17.1.8). Catalysed by 4-hydroxy-tetrahydrodipicolinate reductase: dapB (NP095_09565). Alternatively: 2,3,4,5-Tetrahydrodipicolinate + NADP+ + H2O <=> (2S,4S)-4-Hydroxy-2,3,4,5-tetrahydrodipicolinate + NADPH + H+ (R04199, EC 1.17.1.8). Catalysed by 4-hydroxy-tetrahydrodipicolinate reductase: dapB.
5. 2,3,4,5-Tetrahydrodipicolinate => N-Succinyl-2-L-amino-6-oxoheptanedioate. Succinyl-CoA + 2,3,4,5-Tetrahydrodipicolinate + H2O <=> CoA + N-Succinyl-2-L-amino-6-oxoheptanedioate (R04365, EC 2.3.1.117). Catalysed by 2,3,4,5-tetrahydropyridine-2,6-dicarboxylate N-succinyltransferase: dapD (NP095_04020).
6. N-Succinyl-2-L-amino-6-oxoheptanedioate => N-Succinyl-LL-2,6-diaminoheptanedioate. Reaction R04475.
7. N-Succinyl-LL-2,6-diaminoheptanedioate => LL-2,6-Diaminoheptanedioate. N-Succinyl-LL-2,6-diaminoheptanedioate + H2O <=> Succinate + LL-2,6-Diaminoheptanedioate (R02734, EC 3.5.1.18). Catalysed by succinyl-diaminopimelate desuccinylase: dapE (NP095_11830).
8. LL-2,6-Diaminoheptanedioate <=> meso-2,6-Diaminoheptanedioate (R02735, EC 5.1.1.7). Catalysed by diaminopimelate epimerase: dapF (NP095_06225).
9. meso-2,6-Diaminoheptanedioate => L-Lysine. meso-2,6-Diaminoheptanedioate <=> L-Lysine + CO2 (R00451, EC 4.1.1.20). Catalysed by diaminopimelate decarboxylase: lysA (NP095_10730).

Ornithine biosynthesis, glutamate => ornithine (module M00028, complete in this genome)
1. L-Glutamate => N-Acetyl-L-glutamate. Acetyl-CoA + L-Glutamate <=> CoA + N-Acetyl-L-glutamate (R00259, EC 2.3.1.1). Catalysed by glutamate N-acetyltransferase / amino-acid N-acetyltransferase: argJ (NP095_10115).
2. N-Acetyl-L-glutamate => N-Acetyl-L-glutamate 5-phosphate. ATP + N-Acetyl-L-glutamate <=> ADP + N-Acetyl-L-glutamate 5-phosphate (R02649, EC 2.7.2.8). Catalysed by acetylglutamate kinase: argB (NP095_10110).
3. N-Acetyl-L-glutamate 5-phosphate => N-Acetyl-L-glutamate 5-semialdehyde. N-Acetyl-L-glutamate 5-semialdehyde + Orthophosphate + NADP+ <=> N-Acetyl-L-glutamate 5-phosphate + NADPH + H+ (R03443, EC 1.2.1.38). Catalysed by N-acetyl-gamma-glutamyl-phosphate reductase: argC (NP095_10120).
4. N-Acetyl-L-glutamate 5-semialdehyde => N-Acetylornithine. Reaction R02283.
5. N-Acetylornithine => L-Ornithine. N-Acetylornithine + L-Glutamate <=> L-Ornithine + N-Acetyl-L-glutamate (R02282, EC 2.3.1.35). Catalysed by glutamate N-acetyltransferase / amino-acid N-acetyltransferase: argJ.

Glycolysis, core module involving three-carbon compounds (module M00002, complete in this genome)
1. Glycerone phosphate <=> D-Glyceraldehyde 3-phosphate. D-Glyceraldehyde 3-phosphate <=> Glycerone phosphate (R01015, EC 5.3.1.1). Catalysed by triosephosphate isomerase (TIM): tpiA (NP095_08855).
2. D-Glyceraldehyde 3-phosphate <=> 3-Phospho-D-glyceroyl phosphate. D-Glyceraldehyde 3-phosphate + Orthophosphate + NAD+ <=> 3-Phospho-D-glyceroyl phosphate + NADH + H+ (R01061, EC 1.2.1.12). Catalysed by glyceraldehyde 3-phosphate dehydrogenase (phosphorylating): gap (NP095_08865).
3. 3-Phospho-D-glyceroyl phosphate <=> 3-Phospho-D-glycerate. Reaction R01512.
4. 3-Phospho-D-glycerate <=> 2-Phospho-D-glycerate. Reaction R01518.
5. 2-Phospho-D-glycerate <=> Phosphoenolpyruvate. 2-Phospho-D-glycerate <=> Phosphoenolpyruvate + H2O (R00658, EC 4.2.1.11). Catalysed by enolase 1/2/3: eno (NP095_03255).
6. Phosphoenolpyruvate => Pyruvate. ATP + Pyruvate <=> ADP + Phosphoenolpyruvate (R00200, EC 2.7.1.40). Catalysed by pyruvate kinase: pyk (NP095_09400).

Pentose phosphate pathway, non-oxidative phase, fructose-6P => ribose-5P (module M00007, complete in this genome)
1. D-Fructose 6-phosphate + D-Glyceraldehyde 3-phosphate <=> D-Erythrose 4-phosphate + D-Xylulose 5-phosphate (R01067, EC 2.2.1.1). Catalysed by transketolase: tkt (NP095_08815), tkt (NP095_12610).
2. D-Erythrose 4-phosphate + D-Fructose 6-phosphate <=> Sedoheptulose 7-phosphate + D-Glyceraldehyde 3-phosphate. Sedoheptulose 7-phosphate + D-Glyceraldehyde 3-phosphate <=> D-Erythrose 4-phosphate + D-Fructose 6-phosphate (R08575, EC 2.2.1.2). Catalysed by transaldolase: tal (NP095_08820).
3. Sedoheptulose 7-phosphate + D-Glyceraldehyde 3-phosphate <=> D-Ribose 5-phosphate + D-Xylulose 5-phosphate (R01641, EC 2.2.1.1). Catalysed by transketolase: tkt.
4. D-Xylulose 5-phosphate <=> D-Ribulose 5-phosphate. D-Ribulose 5-phosphate <=> D-Xylulose 5-phosphate (R01529, EC 5.1.3.1). Catalysed by ribulose-phosphate 3-epimerase: rpe (NP095_07360).
5. D-Ribulose 5-phosphate <=> D-Ribose 5-phosphate. Reaction R01056.

Arginine biosynthesis, ornithine => arginine (module M00844, complete in this genome)
1. Carbamoyl phosphate + L-Ornithine => L-Citrulline. Carbamoyl phosphate + L-Ornithine <=> Orthophosphate + L-Citrulline (R01398, EC 2.1.3.3). Catalysed by ornithine carbamoyltransferase: argF (NP095_10100).
2. L-Citrulline + L-Aspartate => N-(L-Arginino)succinate. ATP + L-Citrulline + L-Aspartate <=> AMP + Diphosphate + N-(L-Arginino)succinate (R01954, EC 6.3.4.5). Catalysed by argininosuccinate synthase: argG (NP095_10125).
3. N-(L-Arginino)succinate => L-Arginine + Fumarate. N-(L-Arginino)succinate <=> Fumarate + L-Arginine (R01086, EC 4.3.2.1). Catalysed by argininosuccinate lyase: argH (NP095_10090).

Citrate cycle, first carbon oxidation, oxaloacetate => 2-oxoglutarate (module M00010, complete in this genome)
1. Oxaloacetate + Acetyl-CoA => Citrate. Reaction R00351.
2. Citrate => Isocitrate. Citrate <=> cis-Aconitate + H2O (R01325, EC 4.2.1.3). Catalysed by aconitate hydratase A / 2-methylisocitrate dehydratase: acnA (NP095_08970). Then: Isocitrate <=> cis-Aconitate + H2O (R01900, EC 4.2.1.3). Catalysed by aconitate hydratase A / 2-methylisocitrate dehydratase: acnA. Alternatively: Citrate <=> Isocitrate (R01324, EC 4.2.1.3). Catalysed by aconitate hydratase A / 2-methylisocitrate dehydratase: acnA.
3. Isocitrate => 2-Oxoglutarate. Isocitrate + NADP+ <=> Oxalosuccinate + NADPH + H+ (R01899, EC 1.1.1.42). Catalysed by isocitrate dehydrogenase: NP095_12765. Then: Oxalosuccinate <=> 2-Oxoglutarate + CO2 (R00268, EC 1.1.1.42). Catalysed by isocitrate dehydrogenase: NP095_12765. Alternatively: Isocitrate + NADP+ <=> 2-Oxoglutarate + CO2 + NADPH + H+ (R00267, EC 1.1.1.42). Catalysed by isocitrate dehydrogenase: NP095_12765.

Proline biosynthesis, glutamate => proline (module M00015, complete in this genome)
1. L-Glutamate => L-Glutamyl 5-phosphate. ATP + L-Glutamate <=> ADP + L-Glutamyl 5-phosphate (R00239, EC 2.7.2.11). Catalysed by glutamate 5-kinase: proB (NP095_04435).
2. L-Glutamyl 5-phosphate => L-Glutamate 5-semialdehyde. Reaction R03313.
3. L-Glutamate 5-semialdehyde => (S)-1-Pyrroline-5-carboxylate. L-Glutamate 5-semialdehyde <=> (S)-1-Pyrroline-5-carboxylate + H2O (R03314). Non-enzymatic.
4. (S)-1-Pyrroline-5-carboxylate => L-Proline. L-Proline + NADP+ <=> (S)-1-Pyrroline-5-carboxylate + NADPH + H+ (R01251, EC 1.5.1.2). Catalysed by pyrroline-5-carboxylate reductase: proC (NP095_01835).

Shikimate pathway, phosphoenolpyruvate + erythrose-4P => chorismate (module M00022, partly present)
1. Phosphoenolpyruvate + D-Erythrose 4-phosphate => 2-Dehydro-3-deoxy-D-arabino-heptonate 7-phosphate. Phosphoenolpyruvate + D-Erythrose 4-phosphate + H2O <=> 2-Dehydro-3-deoxy-D-arabino-heptonate 7-phosphate + Orthophosphate (R01826, EC 2.5.1.54). Catalysed by 3-deoxy-7-phosphoheptulonate synthase: NP095_05925.
2. 2-Dehydro-3-deoxy-D-arabino-heptonate 7-phosphate => 3-Dehydroquinate. 2-Dehydro-3-deoxy-D-arabino-heptonate 7-phosphate <=> 3-Dehydroquinate + Orthophosphate (R03083, EC 4.2.3.4). Catalysed by 3-dehydroquinate synthase: aroB (NP095_07045).
3. 3-Dehydroquinate => 3-Dehydroshikimate. 3-Dehydroquinate <=> 3-Dehydroshikimate + H2O (R03084, EC 4.2.1.10). Catalysed by 3-dehydroquinate dehydratase II: aroQ (NP095_00705).
4. 3-Dehydroshikimate => Shikimate. Reaction R02413.
5. Shikimate => Shikimate 3-phosphate. ATP + Shikimate <=> ADP + Shikimate 3-phosphate (R02412, EC 2.7.1.71). Catalysed by shikimate kinase: NP095_07040.
6. Shikimate 3-phosphate => 5-O-(1-Carboxyvinyl)-3-phosphoshikimate. Phosphoenolpyruvate + Shikimate 3-phosphate <=> Orthophosphate + 5-O-(1-Carboxyvinyl)-3-phosphoshikimate (R03460, EC 2.5.1.19). Catalysed by 3-phosphoshikimate 1-carboxyvinyltransferase: aroA (NP095_10900).
7. 5-O-(1-Carboxyvinyl)-3-phosphoshikimate => Chorismate. 5-O-(1-Carboxyvinyl)-3-phosphoshikimate <=> Chorismate + Orthophosphate (R01714, EC 4.2.3.5). Catalysed by chorismate synthase: aroC (NP095_07035).

Tryptophan biosynthesis, chorismate => tryptophan (module M00023, partly present)
1. Chorismate => Anthranilate. Reaction R00985 or R00986.
2. Anthranilate => N-(5-Phospho-D-ribosyl)anthranilate. N-(5-Phospho-D-ribosyl)anthranilate + Diphosphate <=> Anthranilate + 5-Phospho-alpha-D-ribose 1-diphosphate (R01073, EC 2.4.2.18). Catalysed by anthranilate phosphoribosyltransferase: trpD (NP095_05870).
3. N-(5-Phospho-D-ribosyl)anthranilate <=> 1-(2-Carboxyphenylamino)-1-deoxy-D-ribulose 5-phosphate (R03509, EC 5.3.1.24). Catalysed by phosphoribosyl isomerase A: priA.
4. 1-(2-Carboxyphenylamino)-1-deoxy-D-ribulose 5-phosphate => Indoleglycerol phosphate. 1-(2-Carboxyphenylamino)-1-deoxy-D-ribulose 5-phosphate <=> Indoleglycerol phosphate + CO2 + H2O (R03508, EC 4.1.1.48). Catalysed by indole-3-glycerol phosphate synthase: trpC (NP095_06200).
5. Indoleglycerol phosphate => L-Tryptophan. L-Serine + Indoleglycerol phosphate <=> L-Tryptophan + D-Glyceraldehyde 3-phosphate + H2O (R02722, EC 4.2.1.20). Catalysed by tryptophan synthase alpha chain: trpA (NP095_06210); tryptophan synthase beta chain: trpB (NP095_06205).

Serine biosynthesis, glycerate-3P => serine (module M00020, partly present)
1. 3-Phospho-D-glycerate <=> 3-Phosphonooxypyruvate. Reaction R01513.
2. 3-Phosphonooxypyruvate <=> O-Phospho-L-serine. O-Phospho-L-serine + 2-Oxoglutarate <=> 3-Phosphonooxypyruvate + L-Glutamate (R04173, EC 2.6.1.52). Catalysed by phosphoserine aminotransferase: serC (NP095_13035).
3. O-Phospho-L-serine => L-Serine. O-Phospho-L-serine + H2O <=> L-Serine + Orthophosphate (R00582, EC 3.1.3.3). Catalysed by phosphoserine phosphatase: serB (NP095_08695).

Formaldehyde assimilation, ribulose monophosphate pathway (module M00345, partly present)
1. D-Ribulose 5-phosphate + Formaldehyde <=> D-arabino-Hex-3-ulose 6-phosphate. Reaction R05338.
2. D-arabino-Hex-3-ulose 6-phosphate <=> D-Fructose 6-phosphate. Reaction R05339.
3. D-Fructose 6-phosphate <=> D-Fructose 1,6-bisphosphate. ATP + D-Fructose 6-phosphate <=> ADP + D-Fructose 1,6-bisphosphate (R00756, EC 2.7.1.11). Catalysed by 6-phosphofructokinase 1: NP095_14405.
4. D-Fructose 1,6-bisphosphate <=> D-Glyceraldehyde 3-phosphate. D-Fructose 1,6-bisphosphate <=> Glycerone phosphate + D-Glyceraldehyde 3-phosphate (R01068, EC 4.1.2.13). Catalysed by fructose-bisphosphate aldolase, class II: fbaA (NP095_01120).

Further reactions
- O-Succinyl-L-homoserine => L-Cystathionine. O-Succinyl-L-homoserine + L-Cysteine <=> L-Cystathionine + Succinate (R03260, EC 2.5.1.48). Catalysed by cystathionine gamma-synthase: NP095_05180, NP095_06430.
- L-Homoserine => O-Phospho-L-homoserine. ATP + L-Homoserine <=> ADP + O-Phospho-L-homoserine (R01771, EC 2.7.1.39). Catalysed by homoserine kinase: thrB (NP095_10705).
- L-Homocysteine => L-Methionine. 5-Methyltetrahydrofolate + L-Homocysteine <=> Tetrahydrofolate + L-Methionine (R00946, EC 2.1.1.13). Catalysed by 5-methyltetrahydrofolate--homocysteine methyltransferase: metH (NP095_08440).
- L-Threonine => 2-Oxobutanoate. L-Threonine <=> 2-Oxobutanoate + Ammonia (R00996, EC 4.3.1.19). Catalysed by threonine dehydratase: ilvA (NP095_03370).
- L-Methionine => S-Adenosyl-L-methionine. Orthophosphate + Diphosphate + S-Adenosyl-L-methionine <=> ATP + L-Methionine + H2O (R00177, EC 2.5.1.6). Catalysed by S-adenosylmethionine synthetase: metK (NP095_07340).
- S-Adenosyl-L-homocysteine => S-Ribosyl-L-homocysteine. S-Adenosyl-L-homocysteine + H2O <=> S-Ribosyl-L-homocysteine + Adenine (R00194, EC 3.2.2.9). Catalysed by adenosylhomocysteine nucleosidase: NP095_04230.
- O-Phospho-L-homoserine => L-Threonine. O-Phospho-L-homoserine + H2O <=> L-Threonine + Orthophosphate (R01466, EC 4.2.3.1). Catalysed by threonine synthase: thrC (NP095_10710), thrC (NP095_13135).
- (R)-2-Methylmalate => 2-Methylmaleate. (R)-2-Methylmalate <=> 2-Methylmaleate + H2O (R03896, EC 4.2.1.35). Catalysed by 3-isopropylmalate/(R)-2-methylmalate dehydratase large subunit: leuC (NP095_05160); 3-isopropylmalate/(R)-2-methylmalate dehydratase small subunit: leuD (NP095_05165).
- 2-Methylmaleate => D-erythro-3-Methylmalate. 2-Methylmaleate + H2O <=> D-erythro-3-Methylmalate (R03898, EC 4.2.1.35). Catalysed by 3-isopropylmalate/(R)-2-methylmalate dehydratase large subunit: leuC; 3-isopropylmalate/(R)-2-methylmalate dehydratase small subunit: leuD.
- Phenylpyruvate => L-Phenylalanine. L-Phenylalanine + 2-Oxoglutarate <=> Phenylpyruvate + L-Glutamate (R00694, EC 2.6.1.9). Catalysed by histidinol-phosphate aminotransferase: NP095_06120, NP095_14215.
- 3-(4-Hydroxyphenyl)pyruvate => L-Tyrosine. L-Tyrosine + 2-Oxoglutarate <=> 3-(4-Hydroxyphenyl)pyruvate + L-Glutamate (R00734, EC 2.6.1.9). Catalysed by histidinol-phosphate aminotransferase: NP095_06120, NP095_14215.
- 3-Methyl-2-oxobutanoic acid => alpha-Isopropylmalate. alpha-Isopropylmalate + CoA <=> Acetyl-CoA + 3-Methyl-2-oxobutanoic acid + H2O (R01213, EC 2.3.3.13). Catalysed by 2-isopropylmalate synthase: leuA (NP095_05000), cimA (NP095_07460).
- alpha-Isopropylmalate => (2R,3S)-3-Isopropylmalate. (2R,3S)-3-Isopropylmalate <=> alpha-Isopropylmalate (R10170, EC 4.2.1.33). Catalysed by 3-isopropylmalate/(R)-2-methylmalate dehydratase large subunit: leuC; 3-isopropylmalate/(R)-2-methylmalate dehydratase small subunit: leuD.
- L-Glutamine => L-Glutamate. 2 L-Glutamate + NADP+ <=> L-Glutamine + 2-Oxoglutarate + NADPH + H+ (R00114, EC 1.4.1.13). Catalysed by glutamate synthase (NADPH) large chain: gltB (NP095_09410).
- L-Serine => Pyruvate. L-Serine <=> Pyruvate + Ammonia (R00220, EC 4.3.1.19). Catalysed by threonine dehydratase: ilvA.
- (S)-1-Pyrroline-5-carboxylate => L-Proline. L-Proline + NAD+ <=> (S)-1-Pyrroline-5-carboxylate + NADH + H+ (R01248, EC 1.5.1.2). Catalysed by pyrroline-5-carboxylate reductase: proC.
- L-Histidinol => L-Histidine. L-Histidinol + 2 NAD+ + H2O <=> L-Histidine + 2 NADH + 2 H+ (R01158, EC 1.1.1.23). Catalysed by histidinol dehydrogenase: hisD.
- L-Leucine <=> 4-Methyl-2-oxopentanoate. L-Leucine + 2-Oxoglutarate <=> 4-Methyl-2-oxopentanoate + L-Glutamate (R01090, EC 2.6.1.42). Catalysed by branched-chain amino acid aminotransferase: NP095_06565.

Modules complete in this genome
- Valine/isoleucine biosynthesis, pyruvate => valine / 2-oxobutanoate => isoleucine (M00019)
- Histidine biosynthesis, PRPP => histidine (M00026)
- Ornithine biosynthesis, glutamate => ornithine (M00028)
- Citrate cycle, first carbon oxidation, oxaloacetate => 2-oxoglutarate (M00010)
- Glycolysis, core module involving three-carbon compounds (M00002)
- Pentose phosphate pathway, non-oxidative phase, fructose-6P => ribose-5P (M00007)
- Proline biosynthesis, glutamate => proline (M00015)
- Lysine biosynthesis, succinyl-DAP pathway, aspartate => lysine (M00016)
- Isoleucine biosynthesis, threonine => 2-oxobutanoate => isoleucine (M00570)
- Leucine biosynthesis, 2-oxoisovalerate => 2-oxoisocaproate (M00432)
- Arginine biosynthesis, ornithine => arginine (M00844)
